Model Exported from COBRA Toolbox (emilpaulitz/PCM): MetaCyc:pyrimidine deoxyribonucleotides de novo biosynthesis II
Organism: Arabidopsis thaliana
12 reactions and 5 genes.

1. ATP:dTDP phosphotransferase (R02093_EXP_1), EC 2.7.4.6
   Adenosine 5-triphosphate + H+, proton + dTDP + 0.0486281 prot_O49203 → Adenosine 5-diphosphate + dTTP  (chloroplast)
   Genes: NDPK3 [At4g11010]

2. ATP:dTDP phosphotransferase (reversible) (R02093_REV_EXP_1), EC 2.7.4.6
   Adenosine 5-diphosphate + dTTP + 0.00342846 prot_O49203 → Adenosine 5-triphosphate + H+, proton + dTDP  (chloroplast)
   Genes: NDPK3 [At4g11010]

3. ATP:dTDP phosphotransferase (R02093_EXP_2), EC 2.7.4.6
   Adenosine 5-triphosphate + H+, proton + dTDP + 0.0982615 prot_F4JPD8 → Adenosine 5-diphosphate + dTTP  (chloroplast)
   Genes: AT4G23895 [At4g23895]

4. ATP:dTDP phosphotransferase (reversible) (R02093_REV_EXP_2), EC 2.7.4.6
   Adenosine 5-diphosphate + dTTP + 0.00692779 prot_F4JPD8 → Adenosine 5-triphosphate + H+, proton + dTDP  (chloroplast)
   Genes: AT4G23895 [At4g23895]

5. ATP:dTDP phosphotransferase (R02093_EXP_3), EC 2.7.4.6
   Adenosine 5-triphosphate + H+, proton + dTDP + 0.0487018 prot_Q8LAH8 → Adenosine 5-diphosphate + dTTP  (chloroplast)
   Genes: AT4G23900 [At4g23900]

6. ATP:dTDP phosphotransferase (reversible) (R02093_REV_EXP_3), EC 2.7.4.6
   Adenosine 5-diphosphate + dTTP + 0.00343365 prot_Q8LAH8 → Adenosine 5-triphosphate + H+, proton + dTDP  (chloroplast)
   Genes: AT4G23900 [At4g23900]

7. ATP:dTDP phosphotransferase (R02093_EXP_4), EC 2.7.4.6
   Adenosine 5-triphosphate + H+, proton + dTDP + 0.0482804 prot_O64903 → Adenosine 5-diphosphate + dTTP  (chloroplast)
   Genes: NDPK2 [At5g63310]

8. ATP:dTDP phosphotransferase (reversible) (R02093_REV_EXP_4), EC 2.7.4.6
   Adenosine 5-diphosphate + dTTP + 0.00340394 prot_O64903 → Adenosine 5-triphosphate + H+, proton + dTDP  (chloroplast)
   Genes: NDPK2 [At5g63310]

9. ATP:dTMP phosphotransferase (R02094), EC 2.7.4.12, 2.7.4.9
   Adenosine 5-triphosphate + H+, proton + dTMP + 0.922285 prot_Q0WW55 → Adenosine 5-diphosphate + dTDP  (chloroplast)
   Genes: ZEU1 [At5g59440]
   Note: Imported from aragem model, gpr from Uniprot

10. dUTP nucleotidohydrolase (R02100), EC 3.6.1.23
   H2O, water + H+, proton + dUTP + 0.306794 prot_standard → Diphosphate, Pyrophosphate + dUMP  (chloroplast)
   Note: Evidence and GPR from Uniprot or BRENDA

11. UTP:formate 2'-oxidoreductase (R11635), EC 1.1.98.6
   Formate + Uridine triphosphate + H+, proton + 0.306794 prot_standard → H2O, water + dUTP + CO2, carbon dioxide  (chloroplast)
   Note: Evidence and GPR from Uniprot or BRENDA

12. dCTP aminohydrolase (R02325), EC 3.5.4.13
   H2O, water + dCTP + 0.306794 prot_standard → 3 H+, proton + dUTP + Ammonia  (chloroplast)
   Note: Evidence and GPR from Uniprot or BRENDA

Genes: NDPK3, AT4G23895, AT4G23900, NDPK2, ZEU1